Cardiolipin Biosynthesis CL(i-14:0/16:0/i-21:0/23:0) (SMP0687640)

Organism: Rattus norvegicus
Category: Metabolite Pathway / Metabolic
Propagated by homology from SMP0235874

Summary:
Cardiolipin (CL) is an important component of the inner mitochondrial membrane where it constitutes about 20% of the total lipid composition. It is essential for the optimal function of numerous enzymes that are involved in mitochondrial energy metabolism (Wikipedia). Cardiolipin biosynthesis occurs mainly in the mitochondria, but there also exists an alternative synthesis route for CDP-diacylglycerol that takes place in the endoplasmic reticulum. This second route may supplement this pathway. All membrane-localized enzymes are coloured dark green in the image. First, dihydroxyacetone phosphate (or glycerone phosphate) from glycolysis is used by the cytosolic enzyme glycerol-3-phosphate dehydrogenase [NAD(+)] to synthesize sn-glycerol 3-phosphate. Second, the mitochondrial outer membrane enzyme glycerol-3-phosphate acyltransferase esterifies an acyl-group to the sn-1 position of sn-glycerol 3-phosphate to form 1-acyl-sn-glycerol 3-phosphate (lysophosphatidic acid or LPA). Third, the enzyme 1-acyl-sn-glycerol-3-phosphate acyltransferase converts LPA into phosphatidic acid (PA or 1,2-diacyl-sn-glycerol 3-phosphate) by esterifying an acyl-group to the sn-2 position of the glycerol backbone. PA is then transferred to the inner mitochondrial membrane to continue cardiolipin synthesis. Fourth, magnesium-dependent phosphatidate cytidylyltransferase catalyzes the conversion of PA into CDP-diacylglycerol. Fifth, CDP-diacylglycerol--glycerol-3-phosphate 3-phosphatidyltransferase synthesizes phosphatidylglycerophosphate (PGP). Sixth, phosphatidylglycerophosphatase and protein-tyrosine phosphatase dephosphorylates PGP to form phosphatidylglycerol (PG). Last, cardiolipin synthase catalyzes the synthesis of cardiolipin by transferring a phosphatidyl group from a second CDP-diacylglycerol to PG. It requires a divalent metal cation cofactor.

References:
PMID 15057822, PMID 22673903, PMID 15489334, PMID 15632090